iCBI665 (maranasgroup/iCTH669): Peptidoglycan Metabolism
Organism: an organism or community that the file does not name
4 reactions and 3 genes.
The model file names no subsystems; reactions are grouped by the subsystem or pathway that their identifiers have in BiGG, VMH, KEGG or MetaCyc, so a group may be only a fragment of its pathway.

1. UDP-N-acetylglucosamine-N-acetylmuramyl-(pentapeptide)pyrophosphoryl-undecaprenol N-acetylglucosamine transferase (UAGPT2), EC 2.4.1.227
   MurAcoyl L Ala D gamma Glu L Lys D Ala D Ala diphospho undecaprenol + UDP N acetylglucosamine -> Undecaprenyl diphospho N acetylmuramoyl N acetylglucosamine L alanyl gamma D glutamyl L lysyl D alanyl D alanine + UDP  (cytosol_0)
   Genes: CLO1313_RS06310_CDS_1 [CLO1313_RS06310]

2. Glutamine synthetase (uaaGgla) (GLNSP2), EC 6.3.5.-
   ATP + NH3 + Undecaprenyl diphospho N acetylmuramoyl N acetylglucosamine L alanyl gamma D glutamyl L lysyl D alanyl D alanine -> ADP + H plus + Phosphate + Undecaprenyl diphospho N acetylmuramoyl N acetylglucosamine L alanyl D isoglutaminyl L lysyl D alanyl D alanine  (cytosol_0)
   Genes: Unknown [U]

3. UDP-N-acetylmuramoyl-L-alanyl-D-glutamyl-L-lysine synthetase (gamma-glutamate) (UAAGLS2), EC 6.3.2.7
   ATP + L Lysine + UDP N acetylmuramoyl L alanyl D glutamate -> ADP + H plus + Phosphate + UDP N acetylmuramoyl L alanyl gamma D glutamyl L lysine  (cytosol_0)
   Genes: Unknown [U]

4. UDP-N-acetylmuramoyl-L-alanyl-D-glutamyl-L-lysyl-D-alanyl-D-alanine synthetase (gamma-glutamate) (UGLDDS2), EC 6.3.2.10
   ATP + Ala + UDP N acetylmuramoyl L alanyl gamma D glutamyl L lysine -> ADP + H plus + Phosphate + UDPMurAcoyl L Ala D gamma Glu L Lys D Ala D Ala  (cytosol_0)
   Genes: CLO1313_RS06295_CDS_1 [CLO1313_RS06295]